Fatty Acid Degradation in Micromonospora aurantiaca ATCC 27029
Subsystem of KBase model GCF_000145235.1, a genome-scale metabolic model of Micromonospora aurantiaca ATCC 27029. It holds 7 reactions and 28 genes.
The model file names no subsystems; reactions are grouped by the subsystem or pathway that their identifiers have in BiGG, VMH, KEGG or MetaCyc, so a group may be only a fragment of its pathway.

1. (S)-3-Hydroxybutanoyl-CoA:NAD+ oxidoreductase (rxn01451_c0), EC 1.1.1.211, 1.1.1.35
   NAD + (S)-3-Hydroxybutyryl-CoA <-> NADH + H+ + Acetoacetyl-CoA  (cytosol)
   Genes: MICAU_RS08090 and MICAU_RS01150 and MICAU_RS25560 and MICAU_RS10705
   KEGG R01975

2. Acetyl-CoA:acetyl-CoA C-acetyltransferase (rxn00178_c0), EC 2.3.1.9
   2 Acetyl-CoA <-> CoA + Acetoacetyl-CoA  (cytosol)
   Genes: (MICAU_RS08095 and MICAU_RS30770 and MICAU_RS01035 and MICAU_RS04565 and MICAU_RS25440 and MICAU_RS10700 and MICAU_RS18780) or (MICAU_RS30770 and MICAU_RS01035 and MICAU_RS04565 and MICAU_RS25440 and MICAU_RS10700 and MICAU_RS18780 and MICAU_RS07215)
   KEGG R00238

3. acyl-CoA dehydrogenase (octanoyl-CoA) (rxn10011_c0)
   NADH + H+ + (2E)-Octenoyl-CoA -> NAD + Octanoyl-CoA  (cytosol)
   Genes: MICAU_RS04700 and MICAU_RS15485 and MICAU_RS24050 and MICAU_RS10715

4. acyl-CoA dehydrogenase (tetradecanoyl-CoA) (rxn10014_c0)
   NADH + H+ + (2E)-Tetradecenoyl-CoA -> NAD + Myristoyl-CoA  (cytosol)
   Genes: MICAU_RS04700 and MICAU_RS15485 and MICAU_RS24050 and MICAU_RS10715

5. (S)-3-Hydroxybutanoyl-CoA 3-epimerase (rxn02345_c0), EC 5.1.2.3
   (S)-3-Hydroxybutyryl-CoA <-> (R)-3-Hydroxybutanoyl-CoA  (cytosol)
   Genes: MICAU_RS08090 and MICAU_RS10705
   KEGG R03276

6. (S)-3-Hydroxybutanoyl-CoA hydro-lyase (rxn02167_c0), EC 4.2.1.-, 4.2.1.17, 4.2.1.55
   (S)-3-Hydroxybutyryl-CoA <-> H2O + Crotonyl-CoA  (cytosol)
   Genes: MICAU_RS28895 and MICAU_RS18755 and MICAU_RS18810 and MICAU_RS06250 and MICAU_RS01270 and MICAU_RS08090 and MICAU_RS21425 and MICAU_RS01155 and MICAU_RS10730 and MICAU_RS03290
   KEGG R03026

7. Butanoyl-CoA:oxygen 2-oxidoreductase (rxn00872_c0), EC 1.3.3.6, 1.3.8.1, 1.3.99.-
   Crotonyl-CoA + FADH2 -> FAD + H+ + Butyryl-CoA  (cytosol)
   Genes: MICAU_RS29470 and MICAU_RS29485 and MICAU_RS00390
   KEGG R01175

Genes: MICAU_RS08090, MICAU_RS01150, MICAU_RS25560, MICAU_RS10705, MICAU_RS08095, MICAU_RS30770, MICAU_RS01035, MICAU_RS04565, MICAU_RS25440, MICAU_RS10700, MICAU_RS18780, MICAU_RS07215, MICAU_RS04700, MICAU_RS15485, MICAU_RS24050, MICAU_RS10715, MICAU_RS29470, MICAU_RS29485, MICAU_RS00390, MICAU_RS28895, MICAU_RS18755, MICAU_RS18810, MICAU_RS06250, MICAU_RS01270, MICAU_RS21425, MICAU_RS01155, MICAU_RS10730, MICAU_RS03290